# Cardiolipin Biosynthesis CL(16:0/16:0/18:1(11Z)/22:1(9Z)) (PW012451)

Organism: Saccharomyces cerevisiae S288C
Source: YMDB

## Reactions of these enzymes among the pathway's metabolites
1. PA(16:0/16:0) + hydron + Cytidine triphosphate => Pyrophosphate + CDP-DG(16:0/16:0); enzyme: Phosphatidate cytidylyltransferase (CDS1), Phosphatidate cytidylyltransferase, mitochondrial (TAM41)
2. CDP-DG(16:0/16:0) + Glycerol 3-phosphate => PGP(16:0/16:0) + hydron + Cytidine monophosphate; enzyme: CDP-diacylglycerol--glycerol-3-phosphate 3-phosphatidyltransferase (PGS1)
3. PGP(16:0/16:0) + water => phosphate + PG(16:0/16:0); enzyme: Phosphatidylglycerophosphatase GEP4, mitochondrial (GEP4)
4. PG(16:0/16:0) + CDP-DG(18:1(11Z)/22:1(9Z)) => Cytidine monophosphate + Hydrogen Ion + CL(16:0/16:0/18:1(11Z)/22:1(9Z)); enzyme: Cardiolipin synthase (CRD1)
5. CL(16:0/16:0/18:1(11Z)/22:1(9Z)) => 1-MLCL(0:0/16:0/16:0/16:0); enzyme: Cld1p (N1P9W4)
6. 2-MLCL(16:0/16:0/16:0/0:0) => CL(16:0/16:0/18:1(11Z)/22:1(9Z)); enzyme: Taz1p (N1NWI7)

## Proteins
Probable 1-acyl-sn-glycerol-3-phosphate acyltransferase (SLC1, YDL052C, P33333); Glycerol-3-phosphate O-acyltransferase 1 (GPT1, YBL011W, P32784); Glycerol-3-phosphate O-acyltransferase 2 (GPT2, YKR067W, P36148); Lysophospholipid acyltransferase (ALE1, YOR175C, Q08548); CDP-diacylglycerol--glycerol-3-phosphate 3-phosphatidyltransferase (PGS1, YCL004W, P25578); Phosphatidate cytidylyltransferase (CDS1, YBR029C, P38221); Cardiolipin synthase (CRD1, YDL142C, Q07560); Lipase 5 (TGL5, YOR081C, Q12043); Lipase 4 (TGL4, YKR089C, P36165); Phosphatidylglycerophosphatase GEP4, mitochondrial (GEP4, YHR100C, P38812); Taz1p (N1NWI7); Cld1p (N1P9W4); Mitochondrial distribution and morphology protein 35 (MDM35, YKL053C-A, O60200); Mitochondrial distribution and morphology protein 10 (MDM10, YAL010C, P18409); Maintenance of mitochondrial morphology protein 1 (MMM1, YLL006W, P41800); Mitochondrial distribution and morphology protein 34 (MDM34, YGL219C, P53083); Phosphatidate cytidylyltransferase, mitochondrial (TAM41, YGR046W, P53230); Protein UPS1, mitochondrial (UPS1, YLR193C, Q05776); Lysophosphatidic acid:oleoyl-CoA acyltransferase 1 (LOA1, YPR139C, Q06508); Mitochondrial distribution and morphology protein 12 (MDM12, YOL009C, Q92328)

## Metabolites
Coenzyme A; Glycerol 3-phosphate; Pyrophosphate; LPA(16:0/0:0); Cytidine triphosphate; Palmityl-CoA; Dihydroxyacetone phosphate; Cytidine monophosphate; NADPH; NADP; hexadec-2-enoyl-CoA; palmitoyl-CoA; hydron; water; phosphate; PA(16:0/16:0); PA(16:0/16:1(9Z)); CL(16:0/16:0/18:1(11Z)/22:1(9Z)); 1-MLCL(0:0/16:0/16:0/16:0); 2-MLCL(16:0/16:0/16:0/0:0); CDP-DG(16:0/16:0); CDP-DG(18:1(11Z)/22:1(9Z)); PGP(16:0/16:0); PG(16:0/16:0); Glycerone phosphate